PHAs Metabolism in an organism or community that the file does not name
Subsystem of CLasYCPsy_M14 (cristalzucsd/Liberibacter), a genome-scale metabolic model of an organism or community that the file does not name. It holds 5 reactions and 1 gene.

1. 3R  3 Hydroxyacyl CoANADP oxidoreductase, EC 1.1.1.36
   NADPH + H+ + 3-Oxodecanoyl-CoA ⇌ NADP+ + (R)-Hydroxydecanoyl-CoA  (unknownCompartment1)
   Genes: VBICanLib130745_0718

2. R  Hydroxyacyl CoANADP oxidoreductase
   NADPH + H+ + 3-Oxododecanoyl-CoA ⇌ NADP+ + (R)-3-Hydroxydodecanoyl-CoA  (unknownCompartment1)
   Genes: VBICanLib130745_0718

3. 3R  3 Hydroxyacyl CoANADP oxidoreductase, EC 1.1.1.36
   NADPH + H+ + 3-Oxotetradecanoyl-CoA ⇌ NADP+ + (R)-3-hydroxytetradecanoyl-coa  (unknownCompartment1)
   Genes: VBICanLib130745_0718

4. 3R  3 Hydroxyacyl CoANADP oxidoreductase, EC 1.1.1.36
   NADPH + H+ + 3-Oxohexanoyl-CoA ⇌ NADP+ + (R)-Hydroxyhexanoyl-CoA  (unknownCompartment1)
   Genes: VBICanLib130745_0718

5. 3R  3 Hydroxyacyl CoANADP oxidoreductase, EC 1.1.1.36
   NADPH + H+ + 3-Oxooctanoyl-CoA ⇌ NADP+ + (R)-Hydroxyoctanoyl-CoA  (unknownCompartment1)
   Genes: VBICanLib130745_0718